AGORA2 Mycobacterium abscessus 47J26: Lysine metabolism
Organism: Mycobacterium abscessus 47J26
11 reactions and 12 genes.
Reactions are grouped by the subsystem they have in other AGORA2 strains.

reaction | equation | compartment | EC | gene rule | PMID
4-hydroxy-tetrahydrodipicolinate synthase | L-Aspartate 4-semialdehyde + Pyruvate <=> 4-hydroxy-tetrahydrodipicolinate + H2O + H+ | cytoplasm | - | 1087483.3.3653.peg or 1087483.3.817.peg | -
4-hydroxy-tetrahydrodipicolinate reductase | 4-hydroxy-tetrahydrodipicolinate + H+ + NADH <=> H2O + NAD+ + 2,3,4,5-Tetrahydrodipicolinate | cytoplasm | - | 1087483.3.806.peg | -
tetrahydrodipicolinate succinylase | H2O + Succinyl-CoA + 2,3,4,5-Tetrahydrodipicolinate => CoA + N-Succinyl-2-L-amino-6-oxoheptanedioate | cytoplasm | 2.3.1.117 | 1087483.3.2004.peg | -
succinyldiaminopimelate transaminase | 2-Oxoglutarate + N-Succinyl-LL-2,6-diaminoheptanedioate <=> L-glutamate + N-Succinyl-2-L-amino-6-oxoheptanedioate | cytoplasm | 2.6.1.17 | 1087483.3.1997_9.peg | -
Acetyl-L,L-diaminopimelate aminotransferase | 2-Oxoglutarate + N6-Acetyl-LL-2,6-diaminoheptanedioate <=> N Acetyl L 2 amino 6 oxopimelate + L-glutamate | cytoplasm | 2.6.1.- | 1087483.3.4544.peg | -
N-acetyl-L,L-diaminopimelate deacetylase | H2O + N6-Acetyl-LL-2,6-diaminoheptanedioate <=> LL-2,6-Diaminoheptanedioate + Acetate | cytoplasm | 3.5.1.47 | 1087483.3.859_17.peg | -
diaminopimelate epimerase | LL-2,6-Diaminoheptanedioate <=> meso-2,6-Diaminoheptanedioate | cytoplasm | 5.1.1.7 | MAB47J26_RS19325 | -
L-Lysine:oxygen 2-oxidoreductase (decarboxylating) | L-lysine + O2 => 5-Aminopentanamide + CO2 + H2O | cytoplasm | - | MAB47J26_RS02490 | -
5-Aminopentanamide amidohydrolase | 5-Aminopentanamide + H2O => 5-Aminopentanoate + Ammonium | cytoplasm | 3.5.1.30 | MAB47J26_RS02485 | -
lysine decarboxylase | H+ + L-lysine => 1,5-Diaminopentane + CO2 | cytoplasm | 4.1.1.18 | MAB47J26_RS16625 | -
succinyl-diaminopimelate desuccinylase | H2O + N-Succinyl-LL-2,6-diaminoheptanedioate => LL-2,6-Diaminoheptanedioate + Succinate | cytoplasm | 3.5.1.18 | 1087483.3.2005.peg | -

Genes: 1087483.3.806.peg, 1087483.3.3653.peg, 1087483.3.817.peg, 1087483.3.4544.peg, MAB47J26_RS02485, 1087483.3.859_17.peg, MAB47J26_RS19325, MAB47J26_RS02490, MAB47J26_RS16625, 1087483.3.2005.peg, 1087483.3.1997_9.peg, 1087483.3.2004.peg